AGORA2 Klebsiella pneumoniae UHKPC01: ROS detoxification
Organism: Klebsiella pneumoniae UHKPC01
3 reactions and 6 genes.
Reactions are grouped by the subsystem they have in other AGORA2 strains.

- 2 proton + 2 superoxide → Hydrogen peroxide + O2 in the cytoplasm. Superoxide Dismutase (EC 1.15.1.1), encoded by HK56_RS21940 or HK56_RS10270 or HK56_RS10315. KEGG R00275; MetaNetX MNXR104498.
- Hydrogen peroxide + Reduced thioredoxin → 2 Water + Oxidized thioredoxin in the cytoplasm. hydrogen peroxide reductase (thioredoxin) (EC 1.11.1.7), encoded by HK56_RS19915. MetaNetX MNXR84323.
- 2 Hydrogen peroxide → 2 Water + O2 in the cytoplasm. Hydrogen-Peroxide:Hydrogen-Peroxide Oxidoreductase Ec:1.11.1.6, encoded by HK56_RS04780 or HK56_RS10950 or HK56_RS10950 or HK56_RS04780. MetaNetX MNXR1045.